One subsystem of 1408452.3 (emmamglass/ProbioticsAndWomensHealth), a genome-scale metabolic model of Mycobacterium genavense ATCC 51234: 3 reactions and 58 genes.
The model file names no subsystems; reactions are grouped by the subsystem or pathway that their identifiers have in BiGG, VMH, KEGG or MetaCyc, so a group may be only a fragment of its pathway.
The model names genes by KEGG entries, such as mfj:MFLOJ_45200. These are probably homologs, not this organism's own genes.

- O2 + Hexanoyl-CoA => H2O2 + (2E)-Hexenoyl-CoA in the cytosol. Acyl-Coa Oxidase (EC 1.3.3.6), encoded by mfj:MFLOJ_45200 or mgi:Mflv_4558 or noz:DMB37_02900 or mmi:MMAR_3982 or mfj:MFLOJ_30840 or mtuc:J113_21320 or ptb:DER53_04220 or rrs:RoseRS_2972 or amx:AM2010_195 or mkn:MKAN_15015 or mav:MAV_1877 or mhas:MHAS_02471 or mfj:MFLOJ_32130 or psey:GU243_03785 or mfj:MFLOJ_19850 or reh:H16_B0721 or psea:WY02_02805 or thk:CCZ27_16700 or mfj:MFLOJ_23660 or sphk:SKP52_13620 or sje:AAV35_002160 or rpt:Rpal_1908 or fre:Franean1_4497 or fnu:FN1424 or rpd:RPD_4007 or mshg:MSG_03314 or reh:H16_A0101 or mhas:MHAS_03073 or gor:KTR9_2786 or mfj:MFLOJ_34070 or cdo:CDOO_09020 or reh:H16_B0722 or gom:D7316_02529 or rop:ROP_25370 or crd:CRES_2009 or rha:RHA1_ro10306 or brk:CWS35_35550 or rpc:RPC_2197 or mfj:MFLOJ_36550 or mste:MSTE_01961 or mit:OCO_13430 or rpa:RPA1710 or psee:FRP1_20730 or fal:FRAAL2621 or boz:DBV39_08730 or mav:MAV_2561 or rpa:RPA1709 or mshg:MSG_00034 or mshg:MSG_00265 or mfj:MFLOJ_37090 or bmb:BruAb1_1314 or rop:ROP_23650 or spkc:KC8_05945 or eke:EK0264_09235 or mfj:MFLOJ_45850 or mfj:MFLOJ_19980 or rpa:RPA4798.
- O2 + Myristoyl-CoA => (2E)-Tetradecenoyl-CoA + H2O2 in the cytosol. Acyl-Coa Oxidase (EC 1.3.3.6), encoded by mgi:Mflv_4558 or noz:DMB37_02900 or mmi:MMAR_3982 or mfj:MFLOJ_30840 or mtuc:J113_21320 or rrs:RoseRS_2972 or amx:AM2010_195 or mkn:MKAN_15015 or mav:MAV_1877 or mhas:MHAS_02471 or mfj:MFLOJ_32130 or psey:GU243_03785 or mfj:MFLOJ_19850 or reh:H16_B0721 or psea:WY02_02805 or mfj:MFLOJ_23660 or sphk:SKP52_13620 or rpt:Rpal_1908 or fre:Franean1_4497 or rpd:RPD_4007 or mshg:MSG_03314 or reh:H16_A0101 or mhas:MHAS_03073 or gor:KTR9_2786 or mfj:MFLOJ_34070 or cdo:CDOO_09020 or reh:H16_B0722 or gom:D7316_02529 or rop:ROP_25370 or crd:CRES_2009 or rha:RHA1_ro10306 or brk:CWS35_35550 or rpc:RPC_2197 or mfj:MFLOJ_36550 or mste:MSTE_01961 or mit:OCO_13430 or rpa:RPA1710 or psee:FRP1_20730 or fal:FRAAL2621 or boz:DBV39_08730 or mav:MAV_2561 or rpa:RPA1709 or mshg:MSG_00034 or mshg:MSG_00265 or mfj:MFLOJ_37090 or rop:ROP_23650 or spkc:KC8_05945 or eke:EK0264_09235 or mfj:MFLOJ_45850 or mfj:MFLOJ_19980 or rpa:RPA4798.
- O2 + Palmitoyl-CoA => (2E)-Hexadecenoyl-CoA + H2O2 in the cytosol. Acyl-Coa Oxidase (EC 1.3.3.6), encoded by mgi:Mflv_4558 or noz:DMB37_02900 or mmi:MMAR_3982 or mfj:MFLOJ_30840 or mtuc:J113_21320 or rrs:RoseRS_2972 or amx:AM2010_195 or mkn:MKAN_15015 or mav:MAV_1877 or mhas:MHAS_02471 or mfj:MFLOJ_32130 or psey:GU243_03785 or mfj:MFLOJ_19850 or reh:H16_B0721 or psea:WY02_02805 or mfj:MFLOJ_23660 or sphk:SKP52_13620 or rpt:Rpal_1908 or fre:Franean1_4497 or rpd:RPD_4007 or mshg:MSG_03314 or reh:H16_A0101 or mhas:MHAS_03073 or gor:KTR9_2786 or mfj:MFLOJ_34070 or cdo:CDOO_09020 or reh:H16_B0722 or gom:D7316_02529 or rop:ROP_25370 or crd:CRES_2009 or rha:RHA1_ro10306 or brk:CWS35_35550 or rpc:RPC_2197 or mfj:MFLOJ_36550 or mste:MSTE_01961 or mit:OCO_13430 or rpa:RPA1710 or psee:FRP1_20730 or fal:FRAAL2621 or boz:DBV39_08730 or mav:MAV_2561 or rpa:RPA1709 or mshg:MSG_00034 or mshg:MSG_00265 or mfj:MFLOJ_37090 or rop:ROP_23650 or spkc:KC8_05945 or eke:EK0264_09235 or mfj:MFLOJ_45850 or mfj:MFLOJ_19980 or gau:GAU_0440 or rpa:RPA4798.

Genes: mfj:MFLOJ_45200, mgi:Mflv_4558, noz:DMB37_02900, mmi:MMAR_3982, mfj:MFLOJ_30840, mtuc:J113_21320, ptb:DER53_04220, rrs:RoseRS_2972, amx:AM2010_195, mkn:MKAN_15015, mav:MAV_1877, mhas:MHAS_02471, mfj:MFLOJ_32130, psey:GU243_03785, mfj:MFLOJ_19850, reh:H16_B0721, psea:WY02_02805, thk:CCZ27_16700, mfj:MFLOJ_23660, sphk:SKP52_13620, sje:AAV35_002160, rpt:Rpal_1908, fre:Franean1_4497, fnu:FN1424, rpd:RPD_4007, mshg:MSG_03314, reh:H16_A0101, mhas:MHAS_03073, gor:KTR9_2786, mfj:MFLOJ_34070, cdo:CDOO_09020, reh:H16_B0722, gom:D7316_02529, rop:ROP_25370, crd:CRES_2009, rha:RHA1_ro10306, brk:CWS35_35550, rpc:RPC_2197, mfj:MFLOJ_36550, mste:MSTE_01961, mit:OCO_13430, rpa:RPA1710, psee:FRP1_20730, fal:FRAAL2621, boz:DBV39_08730, mav:MAV_2561, rpa:RPA1709, mshg:MSG_00034, mshg:MSG_00265, mfj:MFLOJ_37090, bmb:BruAb1_1314, rop:ROP_23650, spkc:KC8_05945, eke:EK0264_09235, mfj:MFLOJ_45850, mfj:MFLOJ_19980, rpa:RPA4798, gau:GAU_0440

Subsystem: fatty acid beta-oxidation II (peroxisome)